AGORA2 Staphylococcus aureus M0571: Cholesterol metabolism
Organism: Staphylococcus aureus M0571
6 reactions and 5 genes.

reaction | equation | compartment | EC | gene rule | PMID
Dimethylallyltranstransferase | Dimethylallyl diphosphate + Isopentenyl diphosphate → Geranyl diphosphate + Diphosphate | cytosol | 2.5.1.1 | unknown genes and UIK_RS17215 and unknown gene | -
Geranyltranstransferase | Geranyl diphosphate + Isopentenyl diphosphate → Farnesyl diphosphate + Diphosphate | cytosol | 2.5.1.10 | UIK_RS17215 and unknown genes | -
farnesyl-diphosphate:farnesyl-diphosphate farnesyltransferase (4,4-diapophytoene forming) | 2 Farnesyl diphosphate → Dehydrosqualene + 2 Diphosphate | cytosol | - | UIK_RS08605 | -
Farnesyltranstransferase | Farnesyl diphosphate + Isopentenyl diphosphate → 2-trans,6-trans,10-trans-geranylgeranyl diphosphate(3-) + Diphosphate | cytosol | 2.5.1.29 | UIK_RS16665 or UIK_RS16675 | -
Farnesyltranstransferase (Trans, Trans, Cis-Geranylgeranyl Diphosphate-Generating) | Farnesyl diphosphate + Isopentenyl diphosphate → Diphosphate + trans,trans,cis-Geranylgeranyl diphosphate | cytosol | 2.5.1.- | UIK_RS15640 | -
(R)-Mevalonate:NADP+ Oxidoreductase (Coa Acylating) | CoA + (R)-mevalonate + 2 NADP+ ⇌ 2 H+ + Hydroxymethylglutaryl-CoA + 2 NADPH | cytosol | 1.1.1.34 | - | -

Genes: UIK_RS17215, UIK_RS08605, UIK_RS16665, UIK_RS16675, UIK_RS15640